Transport, ABC system in an organism or community that the file does not name
Subsystem of SRR9220024.asm1 (Gibbons-Lab/2021_microbiome_course_data), a genome-scale metabolic model of an organism or community that the file does not name. It holds 4 reactions and 4 genes.
The model file names no subsystems; reactions are grouped by the subsystem or pathway that their identifiers have in BiGG, VMH, KEGG or MetaCyc, so a group may be only a fragment of its pathway.

1. GABA transport via ABC system  periplasm
   4-Aminobutanoate [periplasm] + ATP [cytosol] + H2O [cytosol] => 4-Aminobutanoate [cytosol] + ADP [cytosol] + H+ [cytosol] + Phosphate [cytosol]
   Genes: k141_15_333

2. D amino valeric acid transport via ABC system  periplasm
   5-Aminopentanoate [periplasm] + ATP [cytosol] + H2O [cytosol] => 5-Aminopentanoate [cytosol] + ADP [cytosol] + H+ [cytosol] + Phosphate [cytosol]
   Genes: k141_64_16

3. Phenylacetaldehyde transport via ABC system  periplasm
   ATP [cytosol] + H2O [cytosol] + Phenylacetaldehyde [periplasm] => ADP [cytosol] + H+ [cytosol] + Phenylacetaldehyde [cytosol] + Phosphate [cytosol]
   Genes: k141_15_156

4. Urea transport via ABC system (periplasm)
   ATP [cytosol] + H2O [cytosol] + Urea [periplasm] => ADP [cytosol] + H+ [cytosol] + Phosphate [cytosol] + Urea [cytosol]
   Genes: k141_15_291